KBase model GCF_000021545.1: genome-scale metabolic model of Sulfurihydrogenibium azorense Az-Fu1

The model has 811 reactions, 801 metabolites and 486 genes. Metabolites by compartment: cytosol 754, extracellular space 47.
The model file names no subsystems; reactions are grouped by the subsystem or pathway that their identifiers have in BiGG, VMH, KEGG or MetaCyc, so a group may be only a fragment of its pathway.

Subsystems (reactions, genes):
- Reactions with no subsystem: 182, 150
- Exchange and demand reactions: 50, 0
- Glycerophospholipid metabolism: 39, 11
- Transport: 37, 17
- Purine metabolism: 32, 24
- Fatty acid biosynthesis: 29, 10
- Pyrimidine metabolism: 27, 22
- Porphyrin and chlorophyll metabolism: 22, 11
- Phenylalanine, tyrosine and tryptophan biosynthesis: 18, 15
- Lipopolysaccharide biosynthesis: 18, 13
- Cysteine and methionine metabolism: 17, 14
- Glycolysis / Gluconeogenesis: 16, 17
- Arginine and proline metabolism: 16, 12
- Glycine, serine and threonine metabolism: 14, 13
- Folate biosynthesis: 13, 7
- Terpenoid backbone biosynthesis: 12, 7
- Alanine, aspartate and glutamate metabolism: 12, 12
- Pantothenate and CoA biosynthesis: 11, 9
- Histidine metabolism: 11, 10
- Ubiquinone and other terpenoid-quinone biosynthesis: 11, 3
- Lipopolysaccharide Biosynthesis / Recycling: 10, 0
- Oxidative Phosphorylation: 9, 16
- Riboflavin metabolism: 9, 6
- Nicotinate and nicotinamide metabolism: 9, 8
- Citrate cycle (TCA cycle): 8, 9
- Valine, leucine and isoleucine biosynthesis: 8, 6
- Lysine biosynthesis: 8, 5
- Peptidoglycan biosynthesis: 7, 4
- Amino sugar and nucleotide sugar metabolism: 7, 7
- One carbon pool by folate: 7, 4
- Inorganic Ion Transport and Metabolism: 7, 12
- Thiamine metabolism: 6, 5
- Pyruvate metabolism: 6, 4
- Pentose phosphate pathway: 6, 7
- Cofactor and Prosthetic Group Biosynthesis: 5, 7
- Fructose and mannose metabolism: 5, 4
- Streptomycin biosynthesis: 5, 6
- Vitamin B6 metabolism: 5, 5
- Glyoxylate and dicarboxylate metabolism: 5, 7
- Transport, Inner Membrane: 4, 2
- Biotin metabolism: 4, 4
- Methane metabolism: 3, 2
- Inositol phosphate metabolism: 3, 2
- Valine, leucine and isoleucine degradation: 3, 1
- Galactose metabolism: 3, 4
- Propanoate metabolism: 3, 2
- D-Glutamine and D-glutamate metabolism: 3, 3
- Alternate Carbon Metabolism: 3, 1
- beta-Alanine metabolism: 3, 3
- Phenylalanine metabolism: 2, 2
- superpathway of chorismate metabolism: 2, 1
- Lysine degradation: 2, 1
- Citric Acid Cycle: 2, 3
- Lipid A-core biosynthesis (E. coli K-12): 2, 2
- Butanoate metabolism: 2, 2
- Glutathione metabolism: 2, 3
- D-Alanine metabolism: 2, 1
- aerobic respiration I (cytochrome c): 2, 5
- Carbon fixation in photosynthetic organisms: 2, 2
- long-chain fatty acid activation: 2, 1
- Glycerolipid metabolism: 2, 2
- superpathway of (Kdo)2-lipid A biosynthesis: 1, 1
- (aminomethyl)phosphonate degradation: 1, 1
- Transport, Vacuolar: 1, 0
- Purine and Pyrimidine Biosynthesis: 1, 2
- superpathway of phospholipid biosynthesis I (bacteria): 1, 2
- Peptidoglycan Metabolism: 1, 1
- Aminobenzoate degradation: 1, 1
- Pentose and glucuronate interconversions: 1, 1
- Lipoic acid metabolism: 1, 2
- superoxide radicals degradation: 1, 1
- Nitrogen metabolism: 1, 1
- Oxidoreduction of electron transfer metabolites: 1, 14
- rubber biosynthesis: 1, 1
- ATP biosynthesis: 1, 5
- Starch and sucrose metabolism: 1, 1
- superpathway of methylglyoxal degradation: 1, 1
- Carbon fixation pathways in prokaryotes: 1, 3
- Styrene degradation: 1, 1
- Nucleotide Metabolism: 1, 1
- arsenic detoxification (mammals): 1, 1
- superpathway of histidine, purine, and pyrimidine biosynthesis: 1, 2
- Tryptophan metabolism: 1, 1
- sedoheptulose bisphosphate bypass: 1, 1
- superpathway of purine nucleotides de novo biosynthesis II: 1, 1
- Fatty acid activation: 1, 1
- Benzoate degradation: 1, 1
- L-isoleucine degradation I: 1, 0
- Valine, leucine, and isoleucine metabolism: 1, 0
- Fatty acid synthesis: 1, 0
- Threonine and Lysine Metabolism: 1, 0
- Lipids: 1, 0
- Toluene degradation: 1, 0
- L-leucine degradation I: 1, 0
- Teichoic acid biosynthesis: 1, 0
- L-lysine biosynthesis I: 1, 0
- Transport, extracellular: 1, 0

Biomass reaction GramNegativeBiomass auto biomass: 35.5403 H2O + 40.1102 ATP + 0.00309647 NAD + 0.00309647 NADP + 0.00309647 CoA + 0.00309647 FAD + 0.00309647 Pyridoxal phosphate + 0.00309647 S-Adenosyl-L-methionine + 0.219088 L-Glutamate + 0.00309647 Heme + 0.00309647 Mn2+ + 0.50987 Glycine + 0.00309647 Zn2+ + 0.427934 L-Alanine + 0.135407 GTP + 0.285438 L-Lysine + 0.200831 L-Aspartate + 0.00309647 GSH + 0.00309647 Sulfate + 0.246697 L-Arginine + 0.0841036 CTP + 0.219088 L-Glutamine + 0.179456 L-Serine + 0.00309647 TPP + 0.00309647 Cu2+ + 0.127801 L-Methionine + 0.0908319 UTP + 0.00309647 Ca2+ + 0.0472019 L-Tryptophan + 0.154519 L-Phenylalanine + 0.120677 L-Tyrosine + 0.0761465 L-Cysteine + 0.00309647 Tetrahydrofolate + 0.00309647 Cl- + 0.375389 L-Leucine + 0.0215356 dATP + 0.00309647 Putrescine + 0.0792636 L-Histidine + 0.184355 L-Proline + 0.200831 L-Asparagine + 0.00309647 Co2+ + 0.352233 L-Valine + 0.211073 L-Threonine + 0.00309647 Calomide + 0.00309647 10-Formyltetrahydrofolate + 0.00309647 K+ + 0.00309647 Riboflavin + 0.0105114 dGTP + 0.00309647 Mg + 0.00309647 Spermidine + 0.241799 L-Isoleucine + 0.00309647 5-Methyltetrahydrofolate + 0.0105114 dCTP + 0.0215356 TTP + 0.00309647 Siroheme + 0.0250106 Bactoprenyl diphosphate + 0.00309647 Fe2+ + 0.00309647 fe3 + 0.00309647 ACP + 0.00309647 2-Demethylmenaquinone 8 + 0.0250106 core oligosaccharide lipid A + 0.00309647 Menaquinone 8 + 0.010648 phosphatidylethanolamine dioctadecanoyl + 0.010648 Phosphatidylglycerol dioctadecanoyl + 0.00309647 Ubiquinone-8 + 0.0250106 Peptidoglycan polymer (n subunits) + 0.010648 Diisoheptadecanoylphosphatidylethanolamine + 0.010648 Dianteisoheptadecanoylphosphatidylethanolamine + 0.010648 Diisoheptadecanoylphosphatidylglycerol + 0.010648 Dianteisoheptadecanoylphosphatidylglycerol + 0.010648 Stearoylcardiolipin (B. subtilis) + 0.010648 Isoheptadecanoylcardiolipin (B. subtilis) + 0.010648 Anteisoheptadecanoylcardiolipin (B. subtilis) + Protein biosynthesis + DNA replication + RNA transcription => 40 ADP + 39.9969 Phosphate + 0.484612 PPi + 40 H+ + 0.00309647 Dimethylbenzimidazole + 0.00309647 Cobinamide + Biomass + 0.00309647 apo-ACP + 0.0250106 Peptidoglycan polymer (n-1 subunits)